Path2Models BMID000000142468: Phenylpropanoid biosynthesis
Organism: Escherichia coli P12b
5 reactions and 2 genes.
The model assigns no subsystems; reactions are grouped by the KEGG pathway of their KEGG reaction, so a group may be only a fragment of its pathway. Arrows are two-way because the pipeline did not curate directions.

- 4-hydroxycinnamyl alcohol <-> p-hydroxyphenyl lignin in the intracellular. Donor:hydrogen-peroxide oxidoreductase (EC 1.11.1.21, 1.11.1.7), encoded by P12B_c4063.
- coniferol <-> guaiacyl lignin in the intracellular. Donor:hydrogen-peroxide oxidoreductase (EC 1.11.1.21, 1.11.1.7), encoded by P12B_c4063.
- sinapyl alcohol <-> syringal lignin in the intracellular. Donor:hydrogen-peroxide oxidoreductase (EC 1.11.1.21, 1.11.1.7), encoded by P12B_c4063.
- H2O + cis-beta-D-glucosyl-2-hydroxycinnamate <-> cis-2-coumarate + D-glucopyranose in the intracellular. beta-D-Glucosyl-2-coumarinate glucohydrolase (EC 3.2.1.21), encoded by P12B_c2229.
- H2O + coumarin <-> H(+) + cis-2-coumarate in the intracellular. R04999, no gene assigned.

Genes: P12B_c4063, P12B_c2229